KBase model GCF_000006965.1: Streptomycin biosynthesis
Organism: Sinorhizobium meliloti 1021
6 reactions and 10 genes.
The model file names no subsystems; reactions are grouped by the subsystem or pathway that their identifiers have in BiGG, VMH, KEGG or MetaCyc, so a group may be only a fragment of its pathway.

- Glucose-1-phosphate + TTP <=> PPi + dTDPglucose in the cytosol. dTTP:alpha-D-glucose-1-phosphate thymidylyltransferase (EC 2.7.7.24), encoded by SM_b21324.
- dTDPglucose => H2O + dTDP-4-oxo-6-deoxy-D-glucose in the cytosol. dTDPglucose 4,6-hydro-lyase (EC 4.2.1.46), encoded by SM_b21426 and SM_b21326.
- dTDP-4-oxo-6-deoxy-D-glucose <=> dTDP-4-oxo-L-rhamnose in the cytosol. dTDP-4-dehydro-6-deoxy-D-glucose 3,5-epimerase (EC 5.1.3.13), encoded by SM_b21325 and SM_b21428.
- NADP + dTDP-rhamnose <=> NADPH + H+ + dTDP-4-oxo-L-rhamnose in the cytosol. dTDP-6-deoxy-L-mannose:NADP+ 4-oxidoreductase (EC 1.1.1.133), encoded by SM_b21327.
- H2O + Inositol 3-phosphate => Phosphate + L-Inositol in the cytosol. 1D-myo-Inositol 3-phosphate phosphohydrolase (EC 3.1.3.25), encoded by SM_b20362 and SM_b20150 and SMc03994.
- ATP + D-Glucose <=> ADP + H+ + D-glucose-6-phosphate in the cytosol. ATP:D-glucose 6-phosphotransferase (EC 2.7.1.1, 2.7.1.2), encoded by SMc02835.